Pathway: Folate biosynthesis - Chlamydia trachomatis K/SotonK1
KEGG pathway ctrk00790
Organism: Chlamydia trachomatis K/SotonK1 (Prokaryotes > Bacteria > Chlamydiota > Chlamydia)
Derived from the reference map by orthology, which does not show that the pathway is active here.
Class: Metabolism > Metabolism of cofactors and vitamins

## Tetrahydrofolate biosynthesis, mediated by ribA and trpF, GTP => THF (module M00840, complete in this genome)
1) GTP => 2,5-Diamino-6-(5-phospho-D-ribosylamino)pyrimidin-4(3H)-one. GTP + 4 H2O <=> Formate + 2,5-Diamino-6-(5-phospho-D-ribosylamino)pyrimidin-4(3H)-one + 2 Orthophosphate (R00425, EC 3.5.4.25). Catalysed by 3,4-dihydroxy 2-butanone 4-phosphate synthase / GTP cyclohydrolase II: SOTONK1_00776.
2) 2,5-Diamino-6-(5-phospho-D-ribosylamino)pyrimidin-4(3H)-one => Dihydroneopterin phosphate. 2,5-Diamino-6-(5-phospho-D-ribosylamino)pyrimidin-4(3H)-one <=> Dihydroneopterin phosphate + H2O (R11072, EC 4.2.1.160). Catalysed by 2,5-diamino-6-(5-phospho-D-ribosylamino)pyrimidin-4(3H)-one isomerase/dehydratase: SOTONK1_00341.
3) Dihydroneopterin phosphate => 7,8-Dihydroneopterin. Reaction R04621. No gene is listed for this step.
4) 7,8-Dihydroneopterin => 6-(Hydroxymethyl)-7,8-dihydropterin. 7,8-Dihydroneopterin <=> Glycolaldehyde + 6-(Hydroxymethyl)-7,8-dihydropterin (R03504, EC 4.1.2.25). Catalysed by 7,8-dihydroneopterin aldolase/epimerase/oxygenase: SOTONK1_00650.
5) 6-(Hydroxymethyl)-7,8-dihydropterin => 6-Hydroxymethyl-7,8-dihydropterin diphosphate. ATP + 6-(Hydroxymethyl)-7,8-dihydropterin <=> AMP + 6-Hydroxymethyl-7,8-dihydropterin diphosphate (R03503, EC 2.7.6.3). Catalysed by 2-amino-4-hydroxy-6-hydroxymethyldihydropteridine diphosphokinase / dihydropteroate synthase: SOTONK1_00649.
6) From the product of step 4: 6-(Hydroxymethyl)-7,8-dihydropterin => Dihydropteroate. 6-(Hydroxymethyl)-7,8-dihydropterin + 4-Aminobenzoate <=> Dihydropteroate + H2O (R03066, EC 2.5.1.15). Catalysed by 2-amino-4-hydroxy-6-hydroxymethyldihydropteridine diphosphokinase / dihydropteroate synthase: SOTONK1_00649.
7) From the product of step 5: 6-Hydroxymethyl-7,8-dihydropterin diphosphate => Dihydropteroate. 6-Hydroxymethyl-7,8-dihydropterin diphosphate + 4-Aminobenzoate <=> Diphosphate + Dihydropteroate (R03067, EC 2.5.1.15). Catalysed by 2-amino-4-hydroxy-6-hydroxymethyldihydropteridine diphosphokinase / dihydropteroate synthase: SOTONK1_00649.
8) Dihydropteroate => Dihydrofolate. ATP + Dihydropteroate + L-Glutamate <=> ADP + Orthophosphate + Dihydrofolate (R02237, EC 6.3.2.12, 6.3.2.17). Catalysed by dihydrofolate synthase / folylpolyglutamate synthase: SOTONK1_00647.
9) Dihydrofolate <=> Tetrahydrofolate. Tetrahydrofolate + NAD+ <=> Dihydrofolate + NADH + H+ (R00936, EC 1.5.1.3). Catalysed by dihydrofolate reductase: SOTONK1_00648. Alternatively: Tetrahydrofolate + NADP+ <=> Dihydrofolate + NADPH + H+ (R00939, EC 1.5.1.3). Catalysed by dihydrofolate reductase: SOTONK1_00648.

## Further reactions
* 7,8-Dihydroneopterin => 7,8-Dihydroxanthopterin. 7,8-Dihydroneopterin + Oxygen <=> 7,8-Dihydroxanthopterin + Formate + Glycolaldehyde (R11037, EC 1.13.11.81). Catalysed by 7,8-dihydroneopterin aldolase/epimerase/oxygenase: SOTONK1_00650.
* 7,8-Dihydroneopterin <=> 7,8-Dihydromonapterin (R11073, EC 5.1.99.8). Catalysed by 7,8-dihydroneopterin aldolase/epimerase/oxygenase: SOTONK1_00650.
* Dihydrofolate <=> Folate. Dihydrofolate + NAD+ <=> Folate + NADH + H+ (R02235, EC 1.5.1.3). Catalysed by dihydrofolate reductase: SOTONK1_00648.
* Folate => Tetrahydrofolate. Tetrahydrofolate + 2 NAD+ <=> Folate + 2 NADH + 2 H+ (R00937, EC 1.5.1.3). Catalysed by dihydrofolate reductase: SOTONK1_00648.
* Tetrahydrofolate <=> THF-L-glutamate. ATP + Tetrahydrofolate + L-Glutamate <=> ADP + Orthophosphate + THF-L-glutamate (R00942, EC 6.3.2.17). Catalysed by dihydrofolate synthase / folylpolyglutamate synthase: SOTONK1_00647.
* Folate => Tetrahydrofolate. Tetrahydrofolate + 2 NADP+ <=> Folate + 2 NADPH + 2 H+ (R00940, EC 1.5.1.3). Catalysed by dihydrofolate reductase: SOTONK1_00648.
* Dihydrofolate <=> Folate. Dihydrofolate + NADP+ <=> Folate + NADPH + H+ (R02236, EC 1.5.1.3). Catalysed by dihydrofolate reductase: SOTONK1_00648.
* 7,8-Dihydrobiopterin => Tetrahydrobiopterin. Tetrahydrobiopterin + NADP+ <=> 7,8-Dihydrobiopterin + NADPH + H+ (R11765, EC 1.5.1.3). Catalysed by dihydrofolate reductase: SOTONK1_00648.
* THF-polyglutamate <=> THF-polyglutamate. ATP + THF-polyglutamate(n) + L-Glutamate <=> ADP + Orthophosphate + THF-polyglutamate(n+1) (R04241, EC 6.3.2.17). Catalysed by dihydrofolate synthase / folylpolyglutamate synthase: SOTONK1_00647.

## Compounds on the reference map, across all species
GTP; Tetrahydrofolate; 5-Phospho-alpha-D-ribose 1-diphosphate; 4-Hydroxybenzoate; Chorismate; Glycolaldehyde; Dihydrobiopterin; Tetrahydrobiopterin; Dihydrofolate; Folate; 4-Aminobenzoate; Sepiapterin; Dihydropteroate; 5,6,7,8-Tetrahydromethanopterin; 6-(Hydroxymethyl)-7,8-dihydropterin; 2,5-Diamino-6-(5-phospho-D-ribosylamino)pyrimidin-4(3H)-one; Pyrimidodiazepine; 7,8-Dihydrobiopterin; THF-polyglutamate; 6-Pyruvoyltetrahydropterin; 6-Lactoyl-5,6,7,8-tetrahydropterin; 6-Hydroxymethyl-7,8-dihydropterin diphosphate; 7,8-Dihydroneopterin; 7,8-Dihydroneopterin 3'-triphosphate; Formamidopyrimidine nucleoside triphosphate; 2,5-Diaminopyrimidine nucleoside triphosphate; Molybdopterin; Dihydroneopterin phosphate; Neopterin; 7,8-Dihydromethanopterin; 2,5-Diamino-6-(5'-triphosphoryl-3',4'-trihydroxy-2'-oxopentyl)-amino-4-oxopyrimidine; Biopterin; THF-L-glutamate; 4-Amino-4-deoxychorismate; 4a-Hydroxytetrahydrobiopterin; 7-Cyano-7-carbaguanine; 7-Aminomethyl-7-carbaguanine; Molybdoenzyme molybdenum cofactor; Precursor Z; Tetrahydrosarcinapterin; Adenylated molybdopterin; Guanylyl molybdenum cofactor; 6-Carboxy-5,6,7,8-tetrahydropterin; 7-Carboxy-7-carbaguanine; L-threo-Tetrahydrobiopterin; 4-(beta-D-Ribofuranosyl)aniline 5'-phosphate; N-[(7,8-Dihydropterin-6-yl)methyl]-4-(beta-D-ribofuranosyl)aniline 5'-phosphate; 7,8-Dihydroneopterin 2'-phosphate; 7,8-Dihydroneopterin 2',3'-cyclic phosphate; 5,6,7,8-Tetrahydromonapterin; 7,8-Dihydromonapterin; 7,8-Dihydroxanthopterin; 7,8-Dihydromonapterin 3'-triphosphate; 4-(beta-D-Ribofuranosyl)phenol 5'-phosphate; (8S)-3',8-Cyclo-7,8-dihydroguanosine 5'-triphosphate; Cytidylyl molybdenum cofactor; Thio-molybdenum cofactor; 6-(1'-Hydroxy-2'-oxopropyl)-tetrahydropterin

## Modules complete in this genome
* Tetrahydrofolate biosynthesis, mediated by ribA and trpF, GTP => THF (M00840)

## Related pathways
* Purine metabolism; Phenylalanine, tyrosine and tryptophan biosynthesis; One carbon pool by folate; Methane metabolism
